Citric acid cycle in Pseudomonas putida ND6
Subsystem of AGORA2 Pseudomonas putida ND6, a genome-scale metabolic model of Pseudomonas putida ND6, version 2.01. It holds 24 reactions and 27 genes.
Reactions are grouped by the subsystem they have in other AGORA2 strains.

reaction | equation | compartment | EC | gene rule | PMID
succinate dehyrdogenase | FADH2 + Ubiquinone-8 <=> FAD + Ubiquinol-8 | cytoplasm | 1.3.99.1 | (YSA_RS21940 and YSA_RS21935) or YSA_RS21925 or YSA_RS21930 | -
3-Carboxy-1-hydroxypropyl-ThPP:lipoamide | 3-Carboxy-1-hydroxypropyl-ThPP + lipoamide <=> S-Succinyldihydrolipoamide + Thiamine diphosphate | cytoplasm | 1.2.4.2 | 231023.4.4066_11.peg or 231023.4.4067_12.peg or 231023.4.4068_13.peg | -
2-oxoglutarate dehydrogenase | 2-Oxoglutarate + H+ + Thiamine diphosphate => 3-Carboxy-1-hydroxypropyl-ThPP + CO2 | cytoplasm | 1.2.4.2 | 231023.4.4066_11.peg or 231023.4.4067_12.peg or 231023.4.4068_13.peg | -
aconitase (half-reaction A, Citrate hydro-lyase) | Citrate <=> cis-Aconitate + H2O | cytoplasm | 4.2.1.3 | YSA_RS03355 or (YSA_RS04395 and YSA_RS03355) | -
aconitase (half-reaction B, Isocitrate hydro-lyase) | cis-Aconitate + H2O <=> Isocitrate | cytoplasm | 4.2.1.3 | YSA_RS03355 or (YSA_RS03355 and YSA_RS04395) | -
isocitrate dehydrogenase NAD irreversible | Isocitrate + NAD+ => 2-Oxoglutarate + CO2 + NADH | cytoplasm | - | - | -
Isocitrate Dehydrogenase (NADP) | Isocitrate + NADP+ => 2-Oxoglutarate + CO2 + NADPH | cytoplasm | 1.1.1.42 | 231023.4.4222_10.peg or 231023.4.4222_10.peg or 231023.4.4223_7.peg | -
Isocitrate lyase | Isocitrate => glyoxylate + Succinate | cytoplasm | 4.1.3.1 | 231023.4.4149_41.peg | -
succinate dehydrogenase | FAD + Succinate => FADH2 + Fumarate | cytoplasm | - | - | -
fumarate reductase | Fumarate + Menaquinol 8 => Menaquinone 8 + Succinate | cytoplasm | 1.3.99.1 | YSA_RS21935 or unknown genes and YSA_RS21930 and YSA_RS21925) or (YSA_RS21935 and YSA_RS21940) | -
Malate dehydrogenase (menaquinone 8 as acceptor) | L-malate + Menaquinone 8 => Menaquinol 8 + Oxaloacetate | cytoplasm | 1.1.5.4 | 231023.4.3138_40.peg | -
citrate synthase | Acetyl-CoA + H2O + Oxaloacetate => Citrate + CoA + H+ | cytoplasm | 2.3.3.1, 2.3.3.16, 2.3.3.3 | - | -
Citrate Lyase | Citrate => Acetate + Oxaloacetate | cytoplasm | 4.1.3.6 | - | -
Malate Dehydrogenase | L-malate + NAD+ <=> H+ + NADH + Oxaloacetate | cytoplasm | 1.1.1.299, 1.1.1.37 | 231023.4.3046_38.peg or 231023.4.4757_38.peg | -
Oxaloacetate synthase, reversible | Citrate + CoA + H+ <=> Acetyl-CoA + H2O + Oxaloacetate | cytoplasm | 2.3.3.1, 2.3.3.3, 4.1.3.7 | 231023.4.4061.peg | -
phosphoenolpyruvate carboxykinase | ATP + Oxaloacetate => ADP + CO2 + Phosphoenolpyruvate | cytoplasm | 4.1.1.49 | YSA_RS14325 | -
succinate dehydrogenase (irreversible) (menaquinone8) | Menaquinone 8 + Succinate => Fumarate + Menaquinol 8 | cytoplasm | - | 231023.4.4062_29.peg or 231023.4.4063_33.peg | -
fumarate reductase | Fumarate + Ubiquinol-8 => Ubiquinone-8 + Succinate | cytoplasm | 1.3.99.1 | - | -
succinate dehydrogenase (irreversible) | Ubiquinone-8 + Succinate => Fumarate + Ubiquinol-8 | cytoplasm | 1.3.5.2 | 231023.4.4062_29.peg or 231023.4.4063_33.peg | -
Fumarase | Fumarate + H2O <=> L-malate | cytoplasm | 4.2.1.2 | 231023.4.1083_36.peg or 231023.4.3294_34.peg or 231023.4.3344_36.peg | -
(S)-Malate:FAD oxidoreductase, irreversible | FAD + L-malate => FADH2 + Oxaloacetate | cytoplasm | - | YSA_RS17130 or YSA_RS20020 or YSA_RS25965 | -
Malate dehydrogenase (ubiquinone 8 as acceptor) | L-malate + Ubiquinone-8 => Oxaloacetate + Ubiquinol-8 | cytoplasm | 1.1.5.4 | 231023.4.3138_40.peg | -
succinyl-CoA synthetase (ADP-forming) | ATP + CoA + Succinate <=> ADP + phosphate + Succinyl-CoA | cytoplasm | 6.2.1.5 | 231023.4.4069_21.peg or 231023.4.4070_20.peg | -
succinyl-CoA:enzyme N6-(dihydrolipoyl)lysine S-succinyltransferase, irreversible | dihydrolipoamide + Succinyl-CoA => S-Succinyldihydrolipoamide + CoA | cytoplasm | - | 231023.4.4066_11.peg or 231023.4.4067_12.peg or 231023.4.4068_13.peg | -

Genes: 231023.4.4066_11.peg, 231023.4.4067_12.peg, 231023.4.4068_13.peg, YSA_RS03355, YSA_RS04395, YSA_RS21935, YSA_RS21930, YSA_RS21925, YSA_RS21940, 231023.4.1083_36.peg, 231023.4.3294_34.peg, 231023.4.3344_36.peg, 231023.4.4222_10.peg, 231023.4.4223_7.peg, 231023.4.4149_41.peg, YSA_RS17130, YSA_RS20020, YSA_RS25965, 231023.4.3046_38.peg, 231023.4.4757_38.peg, 231023.4.3138_40.peg, 231023.4.4061.peg, YSA_RS14325, 231023.4.4062_29.peg, 231023.4.4063_33.peg, 231023.4.4069_21.peg, 231023.4.4070_20.peg